Starch and sucrose metabolism in Helicobacter cinaedi (strain PAGU611)
Subsystem of Path2Models BMID000000142345, a genome-scale metabolic model of Helicobacter cinaedi (strain PAGU611). It holds 4 reactions and 4 genes.
The model assigns no subsystems; reactions are grouped by the KEGG pathway of their KEGG reaction, so a group may be only a fragment of its pathway. Arrows are two-way because the pipeline did not curate directions.

1. alpha-D-Glucose 6-phosphate ketol-isomerase, EC 5.3.1.9
   beta-D-fructofuranose 6-phosphate(2-) <-> alpha-D-glucose 6-phosphate(2-)  (intracellular)
   Genes: HCN_RS07500

2. alpha-D-Glucose 1-phosphate 1,6-phosphomutase, EC 5.4.2.10, 5.4.2.2, 5.4.2.5, 5.4.2.6, 5.4.2.8
   alpha-D-glucose 6-phosphate(2-) <-> alpha-D-glucose 1-phosphate(2-)  (intracellular)
   Genes: HCN_RS01585

3. UTP:alpha-D-glucose-1-phosphate uridylyltransferase, EC 2.7.7.9
   H(+) + diphosphate(3-) + UDP-D-glucose(2-) <-> H(+) + UTP (3-) + alpha-D-glucose 1-phosphate(2-)  (intracellular)
   Genes: galU

4. UDP-glucose:NAD+ 6-oxidoreductase, EC 1.1.1.22
   H2O + UDP-D-glucose(2-) + 2 NAD(+) <-> 3 H(+) + 2 NADH(2-) + UDP-alpha-D-glucuronate(3-)  (intracellular)
   Genes: HCN_RS12615